One subsystem of HOP92 (SysBioChalmers/EnzymeConstrained_humanModels), a genome-scale metabolic model of Homo sapiens: 11 reactions and 33 genes.

reaction | equation | compartment | EC | gene rule | PMID
HMR_4429 | histamine + SAM => H+ + N-methylhistamine + SAH | cytosol | 2.1.1.8 | HNMT | -
HMR_4430 | H2O + N-methylhistamine + O2 => H+ + H2O2 + methylimidazole-acetaldehyde + NH3 | cytosol | 1.4.3.4 | MAOB or MAOA | -
HMR_4431 | H2O + methylimidazole-acetaldehyde + NAD+ => 2 H+ + methylimidazoleacetic acid + NADH | cytosol | 1.2.1.5 | ALDH3B1 or ALDH1A3 | -
HMR_5337 | GSH + urocanate <=> S-[2-carboxy-1-(1H-imidazol-4-yl)ethyl]glutathione | cytosol | 2.5.1.- | COX10 or ARID4B or DHDDS or UBIAD1 or TYW2 | 11669511
HMR_5336 | 2 H+ + H2O + S-[2-carboxy-1-(1H-imidazol-4-yl)ethyl]glutathione <=> glutamate + glycine + S-[2-carboxy-1-(1H-imidazol-4-yl)ethyl]-L-cysteine | cytosol | 3.5.1.- | SIRT2 or SIRT6 or ACER3 or SIRT1 or SIRT5 or OARD1 or MACROD1 or NAAA or SIRT3 or NTAQ1 or NTAN1 or SIRT7 | -
HMR_5338 | acetyl-CoA + S-[2-carboxy-1-(1H-imidazol-4-yl)ethyl]-L-cysteine => CoA + H+ + N-acetyl-S-[2-carboxy-1-(1H-imidazol-4-yl)ethyl]-L-cysteine | cytosol | 2.3.1.199 | ELOVL5 or ELOVL1 or ELOVL4 or ELOVL7 or ELOVL6 | 8898873, 11669511
HMR_5339 | H2O + N-acetyl-S-[2-carboxy-1-(1H-imidazol-4-yl)ethyl]-L-cysteine <=> acetate + S-[2-carboxy-1-(1H-imidazol-4-yl)ethyl]-L-cysteine | cytosol | 3.5.1.- | SIRT2 or SIRT6 or ACER3 or SIRT1 or SIRT5 or OARD1 or MACROD1 or NAAA or SIRT3 or NTAQ1 or NTAN1 or SIRT7 | 11669511, 8898873
HMR_5340 | H2O + S-[2-carboxy-1-(1H-imidazol-4-yl)ethyl]-L-cysteine => NH4+ + S-[2-carboxy-1-(1H-imidazol-4-yl)ethyl]-3-thiolactate | cytosol | 3.5.1.- | SIRT2 or SIRT6 or ACER3 or SIRT1 or SIRT5 or OARD1 or MACROD1 or NAAA or SIRT3 or NTAQ1 or NTAN1 or SIRT7 | 11669511
HMR_8783 | H2O + histamine + O2 => H+ + H2O2 + imidazole-4-acetaldehyde + NH3 | cytosol | 1.4.3.6, 1.4.3.21, 1.4.3.22 | AOC2 | -
HMR_8784 | H2O + imidazole-4-acetaldehyde + NAD+ => 2 H+ + imidazole-4-acetate + NADH | cytosol | 1.2.1.3 | ALDH3A2 or ALDH2 or ALDH1B1 or ALDH9A1 or ALDH7A1 | -
HMR_8786 | H2O + imidazole-4-acetaldehyde + NAD+ => 2 H+ + imidazole-4-acetate + NADH | mitochondria | 1.2.1.4, 1.2.1.5 | ALDH2 or ALDH1B1 or ALDH7A1 | -

Subsystem: Histidine metabolism